Nucleotide metabolism - Streptococcus salivarius 57.I
KEGG pathway stf01232
Organism: Streptococcus salivarius 57.I (Prokaryotes > Bacteria > Bacilli > Streptococcus)
Derived from the reference map by orthology, which does not show that the pathway is active here.
Class: Pathway map

## Deoxyribonucleotide biosynthesis, ADP/GDP/CDP/UDP => dATP/dGTP/dCTP/dUTP (module M00053, complete in this genome)
Step 1: ADP => dADP. dADP + Thioredoxin disulfide + H2O <=> Thioredoxin + ADP (R02017, EC 1.17.4.1). Catalysed by ribonucleoside-diphosphate reductase alpha chain: nrdA (Ssal_01368); ribonucleoside-diphosphate reductase beta chain: nrdB (Ssal_01369).
Step 2: dADP <=> dATP. ATP + dADP <=> ADP + dATP (R01137, EC 2.7.4.6). Catalysed by nucleoside-diphosphate kinase: ndk (Ssal_01023).
Step 3: New starting compound: GDP => dGDP. dGDP + Thioredoxin disulfide + H2O <=> GDP + Thioredoxin (R02019, EC 1.17.4.1). Catalysed by ribonucleoside-diphosphate reductase alpha chain: nrdA; ribonucleoside-diphosphate reductase beta chain: nrdB.
Step 4: dGDP <=> dGTP. ATP + dGDP <=> ADP + dGTP (R01857, EC 2.7.4.6). Catalysed by nucleoside-diphosphate kinase: ndk.
Step 5: New starting compound: CDP => dCDP. dCDP + Thioredoxin disulfide + H2O <=> Thioredoxin + CDP (R02024, EC 1.17.4.1). Catalysed by ribonucleoside-diphosphate reductase alpha chain: nrdA; ribonucleoside-diphosphate reductase beta chain: nrdB.
Step 6: dCDP <=> dCTP. ATP + dCDP <=> ADP + dCTP (R02326, EC 2.7.4.6). Catalysed by nucleoside-diphosphate kinase: ndk.
Step 7: New starting compound: UDP <=> dUDP. dUDP + Thioredoxin disulfide + H2O <=> Thioredoxin + UDP (R02018, EC 1.17.4.1). Catalysed by ribonucleoside-diphosphate reductase alpha chain: nrdA; ribonucleoside-diphosphate reductase beta chain: nrdB.
Step 8: dUDP <=> dUTP. ATP + dUDP <=> ADP + dUTP (R02331, EC 2.7.4.6). Catalysed by nucleoside-diphosphate kinase: ndk.

## Pyrimidine deoxyribonucleotide biosynthesis, UDP => dTTP (module M00938, complete in this genome)
Step 1: UDP <=> dUDP. Reaction R02018 (nrdA, nrdB), as in step 7 of module M00053.
Step 2: dUDP <=> dUTP. Reaction R02331 (ndk), as in step 8 of module M00053.
Step 3: dUTP => dUMP. dUTP + H2O <=> dUMP + Diphosphate (R02100, EC 3.6.1.23). Catalysed by dUTP diphosphatase: dutP (Ssal_00182).
Step 4: dUMP => dTMP. dUMP + 5,10-Methylenetetrahydrofolate <=> Dihydrofolate + dTMP (R02101, EC 2.1.1.45). Catalysed by thymidylate synthase: Ssal_01582.
Step 5: dTMP => dTDP. ATP + dTMP <=> ADP + dTDP (R02094, EC 2.7.4.9). Catalysed by dTMP kinase: tmk (Ssal_01673).
Step 6: dTDP <=> dTTP. ATP + dTDP <=> ADP + dTTP (R02093, EC 2.7.4.6). Catalysed by nucleoside-diphosphate kinase: ndk.

## Guanine ribonucleotide biosynthesis, IMP => GDP,GTP (module M00050, complete in this genome)
Step 1: IMP => Xanthosine 5'-phosphate. IMP + NAD+ + H2O <=> Xanthosine 5'-phosphate + NADH + H+ (R01130, EC 1.1.1.205). Catalysed by IMP dehydrogenase: guaB (Ssal_00010).
Step 2: Xanthosine 5'-phosphate => GMP. ATP + Xanthosine 5'-phosphate + Ammonia <=> AMP + Diphosphate + GMP (R01230, EC 6.3.5.2). Catalysed by GMP synthase (glutamine-hydrolysing): guaA (Ssal_01003), guaA (Ssal_01031). Alternatively: ATP + Xanthosine 5'-phosphate + L-Glutamine + H2O <=> AMP + Diphosphate + GMP + L-Glutamate (R01231, EC 6.3.5.2). Catalysed by GMP synthase (glutamine-hydrolysing): guaA.
Step 3: GMP <=> GDP. ATP + GMP <=> ADP + GDP (R00332, EC 2.7.4.8). Catalysed by guanylate kinase: gmk (Ssal_00636).
Step 4: GDP <=> GTP. ATP + GDP <=> ADP + GTP (R00330, EC 2.7.4.6). Catalysed by nucleoside-diphosphate kinase: ndk.

## Pyrimidine ribonucleotide biosynthesis, UMP => UDP/UTP,CDP/CTP (module M00052, complete in this genome)
Step 1: UMP <=> UDP. ATP + UMP <=> ADP + UDP (R00158, EC 2.7.4.22). Catalysed by uridylate kinase: pyrH (Ssal_01757).
Step 2: UDP <=> UTP. ATP + UDP <=> ADP + UTP (R00156, EC 2.7.4.6). Catalysed by nucleoside-diphosphate kinase: ndk.
Step 3: UTP => CTP. ATP + UTP + Ammonia <=> ADP + Orthophosphate + CTP (R00571, EC 6.3.4.2). Catalysed by CTP synthase: pyrG (Ssal_02036). Alternatively: ATP + UTP + L-Glutamine + H2O <=> ADP + Orthophosphate + CTP + L-Glutamate (R00573, EC 6.3.4.2). Catalysed by CTP synthase: pyrG.
Step 4: CTP <=> CDP. ATP + CDP <=> ADP + CTP (R00570, EC 2.7.4.6). Catalysed by nucleoside-diphosphate kinase: ndk.

## Adenine ribonucleotide biosynthesis, IMP => ADP,ATP (module M00049, complete in this genome)
Step 1: IMP => N6-(1,2-Dicarboxyethyl)-AMP. GTP + IMP + L-Aspartate <=> GDP + Orthophosphate + N6-(1,2-Dicarboxyethyl)-AMP (R01135, EC 6.3.4.4). Catalysed by adenylosuccinate synthase: purA (Ssal_00077).
Step 2: N6-(1,2-Dicarboxyethyl)-AMP => AMP. N6-(1,2-Dicarboxyethyl)-AMP <=> Fumarate + AMP (R01083, EC 4.3.2.2). Catalysed by adenylosuccinate lyase: purB (Ssal_02128).
Step 3: AMP <=> ADP. ATP + AMP <=> 2 ADP (R00127, EC 2.7.4.3). Catalysed by adenylate kinase: adk (Ssal_00105).
Step 4: ADP <=> ATP. ATP + NDP <=> ADP + Nucleoside triphosphate (R00331, EC 2.7.4.6). Catalysed by nucleoside-diphosphate kinase: ndk.

## Adenine ribonucleotide degradation, AMP => Urate (module M00958, partly present)
Step 1: AMP => IMP. Reaction R00181. No gene is listed for this step.
Step 2: IMP => Inosine. IMP + H2O <=> Inosine + Orthophosphate (R01126, EC 3.1.3.5). Catalysed by 2',3'-cyclic-nucleotide 2'-phosphodiesterase / 3'-nucleotidase / 5'-nucleotidase: Ssal_01083.
Step 3: From the substrate of step 1: AMP => Adenosine. AMP + H2O <=> Adenosine + Orthophosphate (R00183, EC 3.1.3.5). Catalysed by 2',3'-cyclic-nucleotide 2'-phosphodiesterase / 3'-nucleotidase / 5'-nucleotidase: Ssal_01083.
Step 4: Adenosine => Inosine. Adenosine + H2O <=> Inosine + Ammonia (R01560, EC 3.5.4.4). Catalysed by adenosine deaminase: ada (Ssal_00915).
Step 5: Inosine <=> Hypoxanthine. Inosine + Orthophosphate <=> Hypoxanthine + alpha-D-Ribose 1-phosphate (R01863, EC 2.4.2.1). Catalysed by purine-nucleoside phosphorylase: punA (Ssal_01029); purine-nucleoside phosphorylase: deoD (Ssal_01032).
Step 6: Hypoxanthine => Xanthine. Reaction R01768 or R01769. No gene is listed for this step.
Step 7: Xanthine => Urate. Reaction R02103 or R02107. No gene is listed for this step.

## Guanine ribonucleotide degradation, GMP => Urate (module M00959, partly present)
Step 1: GMP => Guanosine. GMP + H2O <=> Guanosine + Orthophosphate (R01227, EC 3.1.3.5). Catalysed by 2',3'-cyclic-nucleotide 2'-phosphodiesterase / 3'-nucleotidase / 5'-nucleotidase: Ssal_01083.
Step 2: Guanosine <=> Guanine. Guanosine + Orthophosphate <=> Guanine + alpha-D-Ribose 1-phosphate (R02147, EC 2.4.2.1). Catalysed by purine-nucleoside phosphorylase: punA; purine-nucleoside phosphorylase: deoD.
Step 3: Guanine => Xanthine. Reaction R01676. No gene is listed for this step.
Step 4: Xanthine => Urate. Reaction R02103 or R02107. No gene is listed for this step.

## Further reactions
* Adenine <=> AMP. AMP + Diphosphate <=> Adenine + 5-Phospho-alpha-D-ribose 1-diphosphate (R00190, EC 2.4.2.7). Catalysed by adenine phosphoribosyltransferase: apt (Ssal_01298).
* Hypoxanthine => IMP. IMP + Diphosphate <=> Hypoxanthine + 5-Phospho-alpha-D-ribose 1-diphosphate (R01132, EC 2.4.2.8). Catalysed by hypoxanthine phosphoribosyltransferase: hpt (Ssal_02155).
* dGMP => Deoxyguanosine. dGMP + H2O <=> Deoxyguanosine + Orthophosphate (R01968, EC 3.1.3.5). Catalysed by 2',3'-cyclic-nucleotide 2'-phosphodiesterase / 3'-nucleotidase / 5'-nucleotidase: Ssal_01083.
* Deoxyguanosine <=> Guanine. Deoxyguanosine + Orthophosphate <=> Guanine + 2-Deoxy-D-ribose 1-phosphate (R01969, EC 2.4.2.1). Catalysed by purine-nucleoside phosphorylase: punA; purine-nucleoside phosphorylase: deoD.
* Guanine => GMP. GMP + Diphosphate <=> Guanine + 5-Phospho-alpha-D-ribose 1-diphosphate (R01229, EC 2.4.2.22, 2.4.2.8). Catalysed by hypoxanthine phosphoribosyltransferase: hpt; xanthine phosphoribosyltransferase: xpt (Ssal_00834).
* dGMP <=> dGDP. ATP + dGMP <=> ADP + dGDP (R02090, EC 2.7.4.8). Catalysed by guanylate kinase: gmk.
* Uracil => UMP. UMP + Diphosphate <=> Uracil + 5-Phospho-alpha-D-ribose 1-diphosphate (R00966, EC 2.4.2.9). Catalysed by uracil phosphoribosyltransferase: upp (Ssal_01836); pyrimidine operon attenuation protein / uracil phosphoribosyltransferase: pyrR (Ssal_01644).
* UMP => Uridine. UMP + H2O <=> Uridine + Orthophosphate (R00963, EC 3.1.3.5, 3.1.3.-). Catalysed by 2',3'-cyclic-nucleotide 2'-phosphodiesterase / 3'-nucleotidase / 5'-nucleotidase: Ssal_01083; pyrimidine 5'-nucleotidase: Ssal_00875.
* Uridine => UMP. ATP + Uridine <=> ADP + UMP (R00964, EC 2.7.1.48). Catalysed by uridine kinase: udk (Ssal_01355).
* Uridine => UMP. GTP + Uridine <=> GDP + UMP (R00968, EC 2.7.1.48). Catalysed by uridine kinase: udk.
* Uridine <=> Uracil. Uridine + Orthophosphate <=> Uracil + alpha-D-Ribose 1-phosphate (R01876, EC 2.4.2.2). Catalysed by pyrimidine-nucleoside phosphorylase: pdp (Ssal_00947).
* CMP => Cytidine. CMP + H2O <=> Cytidine + Orthophosphate (R00511, EC 3.1.3.5, 3.1.3.-). Catalysed by 2',3'-cyclic-nucleotide 2'-phosphodiesterase / 3'-nucleotidase / 5'-nucleotidase: Ssal_01083; pyrimidine 5'-nucleotidase: Ssal_00875.
* Cytidine => CMP. ATP + Cytidine <=> ADP + CMP (R00513, EC 2.7.1.48). Catalysed by uridine kinase: udk.
* CMP <=> CDP. ATP + CMP <=> ADP + CDP (R00512, EC 2.7.4.25). Catalysed by CMP/dCMP kinase: cmk (Ssal_01193).
* Cytidine => CMP. GTP + Cytidine <=> GDP + CMP (R00517, EC 2.7.1.48). Catalysed by uridine kinase: udk.
* Cytidine => Uridine. Cytidine + H2O <=> Uridine + Ammonia (R01878, EC 3.5.4.5). Catalysed by cytidine deaminase: cdd (Ssal_00949).
* Cytidine <=> Cytosine. Cytidine + Orthophosphate <=> Cytosine + alpha-D-Ribose 1-phosphate (R02296, EC 2.4.2.2). Catalysed by pyrimidine-nucleoside phosphorylase: pdp.
* dCMP => dUMP. dCMP + H2O <=> dUMP + Ammonia (R01663, EC 3.5.4.12). Catalysed by dCMP deaminase: comEB (Ssal_00281).
* dUMP => dUDP. ATP + dUMP <=> ADP + dUDP (R02098, EC 2.7.4.9). Catalysed by dTMP kinase: tmk.
* dUMP => Deoxyuridine. dUMP + H2O <=> Deoxyuridine + Orthophosphate (R02102, EC 3.1.3.5, 3.1.3.-). Catalysed by 2',3'-cyclic-nucleotide 2'-phosphodiesterase / 3'-nucleotidase / 5'-nucleotidase: Ssal_01083; pyrimidine 5'-nucleotidase: Ssal_00875.
* Deoxyuridine => dUMP. ATP + Deoxyuridine <=> ADP + dUMP (R02099, EC 2.7.1.21). Catalysed by thymidine kinase: tdk (Ssal_00916).
* dCMP => Deoxycytidine. dCMP + H2O <=> Deoxycytidine + Orthophosphate (R01664, EC 3.1.3.5, 3.1.3.-). Catalysed by 2',3'-cyclic-nucleotide 2'-phosphodiesterase / 3'-nucleotidase / 5'-nucleotidase: Ssal_01083; pyrimidine 5'-nucleotidase: Ssal_00875.
* dCMP <=> dCDP. ATP + dCMP <=> ADP + dCDP (R01665, EC 2.7.4.25). Catalysed by CMP/dCMP kinase: cmk.
* Deoxycytidine => Deoxyuridine. Deoxycytidine + H2O <=> Deoxyuridine + Ammonia (R02485, EC 3.5.4.5). Catalysed by cytidine deaminase: cdd.
* dTMP => Thymidine. dTMP + H2O <=> Thymidine + Orthophosphate (R01569, EC 3.1.3.5, 3.1.3.-). Catalysed by 2',3'-cyclic-nucleotide 2'-phosphodiesterase / 3'-nucleotidase / 5'-nucleotidase: Ssal_01083; pyrimidine 5'-nucleotidase: Ssal_00875.
* Thymidine => dTMP. ATP + Thymidine <=> ADP + dTMP (R01567, EC 2.7.1.21). Catalysed by thymidine kinase: tdk.
* Thymidine <=> Thymine. Thymidine + Orthophosphate <=> Thymine + 2-Deoxy-D-ribose 1-phosphate (R01570, EC 2.4.2.2). Catalysed by pyrimidine-nucleoside phosphorylase: pdp.
* Adenosine <=> Adenine. Adenosine + Orthophosphate <=> Adenine + alpha-D-Ribose 1-phosphate (R01561, EC 2.4.2.1). Catalysed by purine-nucleoside phosphorylase: punA; purine-nucleoside phosphorylase: deoD.
* Xanthine => Xanthosine 5'-phosphate. Xanthosine 5'-phosphate + Diphosphate <=> Xanthine + 5-Phospho-alpha-D-ribose 1-diphosphate (R02142, EC 2.4.2.22, 2.4.2.8). Catalysed by hypoxanthine phosphoribosyltransferase: hpt; xanthine phosphoribosyltransferase: xpt.
* Xanthosine 5'-phosphate => Xanthosine. Xanthosine 5'-phosphate + H2O <=> Xanthosine + Orthophosphate (R02719, EC 3.1.3.5). Catalysed by 2',3'-cyclic-nucleotide 2'-phosphodiesterase / 3'-nucleotidase / 5'-nucleotidase: Ssal_01083.
* Xanthosine <=> Xanthine. Xanthosine + Orthophosphate <=> Xanthine + alpha-D-Ribose 1-phosphate (R02297, EC 2.4.2.1). Catalysed by purine-nucleoside phosphorylase: punA; purine-nucleoside phosphorylase: deoD.
* ATP => dATP. ATP + Formate <=> dATP + CO2 + H2O (R11634, EC 1.1.98.6). Catalysed by ribonucleoside-triphosphate reductase (formate): nrdD (Ssal_00064).
* GTP => dGTP. GTP + Formate <=> dGTP + CO2 + H2O (R11633, EC 1.1.98.6). Catalysed by ribonucleoside-triphosphate reductase (formate): nrdD.
* UTP => dUTP. UTP + Formate <=> dUTP + CO2 + H2O (R11635, EC 1.1.98.6). Catalysed by ribonucleoside-triphosphate reductase (formate): nrdD.
* CTP => dCTP. CTP + Formate <=> dCTP + CO2 + H2O (R11636, EC 1.1.98.6). Catalysed by ribonucleoside-triphosphate reductase (formate): nrdD.
* XTP => Xanthosine 5'-phosphate. XTP + H2O <=> Xanthosine 5'-phosphate + Diphosphate (R02720, EC 3.6.1.66). Catalysed by XTP/dITP diphosphohydrolase: Ssal_01921.
* dIDP <=> dITP. ATP + dIDP <=> ADP + dITP (R03530, EC 2.7.4.6). Catalysed by nucleoside-diphosphate kinase: ndk.
* dITP => 2'-Deoxyinosine 5'-phosphate. dITP + H2O <=> 2'-Deoxyinosine 5'-phosphate + Diphosphate (R03531, EC 3.6.1.66). Catalysed by XTP/dITP diphosphohydrolase: Ssal_01921.
* 2'-Deoxyinosine 5'-phosphate => Deoxyinosine. 2'-Deoxyinosine 5'-phosphate + H2O <=> Deoxyinosine + Orthophosphate (R12958, EC 3.1.3.5). Catalysed by 2',3'-cyclic-nucleotide 2'-phosphodiesterase / 3'-nucleotidase / 5'-nucleotidase: Ssal_01083.
* Deoxyinosine <=> Hypoxanthine. Deoxyinosine + Orthophosphate <=> Hypoxanthine + 2-Deoxy-D-ribose 1-phosphate (R02748, EC 2.4.2.1). Catalysed by purine-nucleoside phosphorylase: punA; purine-nucleoside phosphorylase: deoD.
* IDP <=> ITP. ATP + IDP <=> ADP + ITP (R00722, EC 2.7.4.6). Catalysed by nucleoside-diphosphate kinase: ndk.
* dAMP <=> dADP. ATP + dAMP <=> ADP + dADP (R01547, EC 2.7.4.3). Catalysed by adenylate kinase: adk.
* dAMP => Deoxyadenosine. dAMP + H2O <=> Deoxyadenosine + Orthophosphate (R02088, EC 3.1.3.5). Catalysed by 2',3'-cyclic-nucleotide 2'-phosphodiesterase / 3'-nucleotidase / 5'-nucleotidase: Ssal_01083.
* Deoxyadenosine => Deoxyinosine. Deoxyadenosine + H2O <=> Deoxyinosine + Ammonia (R02556, EC 3.5.4.4). Catalysed by adenosine deaminase: ada.
* Deoxyadenosine <=> Adenine. Deoxyadenosine + Orthophosphate <=> Adenine + 2-Deoxy-D-ribose 1-phosphate (R02557, EC 2.4.2.1). Catalysed by purine-nucleoside phosphorylase: punA; purine-nucleoside phosphorylase: deoD.

## Modules complete in this genome
* Adenine ribonucleotide biosynthesis, IMP => ADP,ATP (M00049)
* Guanine ribonucleotide biosynthesis, IMP => GDP,GTP (M00050)
* Pyrimidine ribonucleotide biosynthesis, UMP => UDP/UTP,CDP/CTP (M00052)
* Deoxyribonucleotide biosynthesis, ADP/GDP/CDP/UDP => dATP/dGTP/dCTP/dUTP (M00053)
* Pyrimidine deoxyribonucleotide biosynthesis, UDP => dTTP (M00938)
